One subsystem of EMBL GEMs Bacillus licheniformis DSM 13 ATCC 14580 ATCC 14580 DSM 13, a genome-scale metabolic model of Bacillus licheniformis DSM 13 ATCC 14580 ATCC 14580 DSM 13: 14 reactions and 8 genes.
The model file names no subsystems; reactions are grouped by the subsystem or pathway that their identifiers have in BiGG, VMH, KEGG or MetaCyc, so a group may be only a fragment of its pathway.

1. 3  nucleotidase  3  AMP, EC 3.1.3.6
   H2O + 3'-AMP → Adenosine + Phosphate  (cytosol)
   Genes: SR852_RS20885 [WP_011197654_1]

2. 3  nucleotidase  3  UMP, EC 3.1.3.6
   H2O + 3'-UMP → Phosphate + Uridine  (cytosol)
   Genes: SR852_RS20885 [WP_011197654_1]

3. 3  nucleotidase  3  cMP, EC 3.1.3.6
   H2O + 3'-cmp → Cytidine + Phosphate  (cytosol)
   Genes: SR852_RS20885 [WP_011197654_1]

4. 3  nucleotidase  guanosine 3  phosphate, EC 3.1.3.6
   H2O + 3'-GMP → Guanosine + Phosphate  (cytosol)
   Genes: SR852_RS20885 [WP_011197654_1]

5. Deoxycytidine kinase, EC 2.7.1.145, 2.7.1.213, 2.7.1.74
   ATP + Deoxycytidine → ADP + DCMP + H+  (cytosol)
   Genes: SR852_RS02995 [WP_009330052_1]

6. Deoxyinosine kinase
   ATP + Deoxyinosine → ADP + DIMP  (cytosol)
   Genes: SR852_RS02990 [WP_003178127_1]

7. NAD kinase  GTP, EC 2.7.1.23
   GTP + NAD+ → GDP + H+ + NADP+  (cytosol)
   Genes: SR852_RS18670 [WP_025805638_1]

8. NAD kinase  dATP, EC 2.7.1.23
   DATP + NAD+ → DADP + H+ + NADP+  (cytosol)
   Genes: SR852_RS18670 [WP_025805638_1]

9. NAD kinase  dGTP, EC 2.7.1.23
   DGTP + NAD+ → DGDP + H+ + NADP+  (cytosol)
   Genes: SR852_RS18670 [WP_025805638_1]

10. NAD kinase  dCTP, EC 2.7.1.23
   DCTP + NAD+ → DCDP + H+ + NADP+  (cytosol)
   Genes: SR852_RS18670 [WP_025805638_1]

11. NAD kinase  dTTP, EC 2.7.1.23
   DTTP + NAD+ → DTDP + H+ + NADP+  (cytosol)
   Genes: SR852_RS18670 [WP_025805638_1]

12. Phosphoribosylformylglycinamidine synthase, EC 6.3.5.3
   ATP + N2-Formyl-N1-(5-phospho-D-ribosyl)glycinamide + L-Glutamine + H2O → ADP + 2-(Formamido)-N1-(5-phospho-D-ribosyl)acetamidine + L-Glutamate + 2 H+ + Phosphate  (cytosol)
   Genes: purS [WP_003179532_1] and purQ [WP_003179533_1] and purL [WP_003179534_1]

13. Phosphoribosylaminoimidazole synthetase, EC 6.3.3.1
   ATP + 2-(Formamido)-N1-(5-phospho-D-ribosyl)acetamidine → ADP + 5-amino-1-(5-phospho-D-ribosyl)imidazole + H+ + Phosphate  (cytosol)
   Genes: purM [WP_011197613_1]

14. Uricase, EC 1.7.3.3
   2 H2O + O2 + Urate → Allantoin + CO2 + Hydrogen peroxide  (cytosol)

Genes: SR852_RS20885, SR852_RS02995, SR852_RS02990, SR852_RS18670, purM, purS, purQ, purL

Subsystem: Nucleotides and nucleic acids